One subsystem of AGORA2 Blautia torques ERR2221100, a genome-scale metabolic model of Blautia torques ERR2221100, version 2.01: 7 reactions and 9 genes.

- Acetyl-CoA + L-glutamate -> N-acetyl-L-glutamate(2-) + CoA + H+ in the cytosol. N-acetylglutamate synthase (EC 2.3.1.1), encoded by ERR2221100.contigs.RAST.CDS.1693.
- N(2)-acetyl-L-ornithine + H2O <-> Acetate + Ornithine in the cytosol. Acetylornithine deacetylase, reversible (EC 3.5.1.14, 3.5.1.16), encoded by ERR2221100.contigs.RAST.CDS.1173 or ERR2221100.contigs.RAST.CDS.2183 or ERR2221100.contigs.RAST.CDS.922.
- Carbamoyl phosphate + Ornithine <-> L-citrulline + H+ + phosphate in the cytosol. ornithine carbamoyltransferase (EC 2.1.3.3), encoded by ERR2221100.contigs.RAST.CDS.1537 or ERR2221100.contigs.RAST.CDS.923.
- H+ + Ornithine -> CO2 + Putrescine in the cytosol. Ornithine Decarboxylase (EC 4.1.1.17), encoded by ERR2221100.contigs.RAST.CDS.943.
- S-Adenosylmethioninamine + Putrescine -> 5-Methylthioadenosine + H+ + Spermidine in the cytosol. Spermidine Synthase (EC 2.5.1.16), encoded by ERR2221100.contigs.RAST.CDS.264.
- 2-acetamido-5-oxopentanoate + NADP+ + phosphate <-> N-acetyl-L-gamma-glutamyl phosphate(3-) + H+ + NADPH in the cytosol. N-acetyl-g-glutamyl-phosphate reductase (EC 1.2.1.38), encoded by ERR2221100.contigs.RAST.CDS.1695.
- L-Glutamate 5-semialdehyde -> 1-Pyrroline-5-carboxylate + H2O + H+ in the cytosol. L-Glutamate 5-Semialdehyde Dehydratase (Spontaneous), no gene assigned.

Genes: ERR2221100.contigs.RAST.CDS.1693, ERR2221100.contigs.RAST.CDS.1173, ERR2221100.contigs.RAST.CDS.2183, ERR2221100.contigs.RAST.CDS.922, ERR2221100.contigs.RAST.CDS.1695, ERR2221100.contigs.RAST.CDS.1537, ERR2221100.contigs.RAST.CDS.923, ERR2221100.contigs.RAST.CDS.943, ERR2221100.contigs.RAST.CDS.264

Subsystem: Urea cycle